A KEGG organism pathway
Organism: Prochlorococcus marinus MIT 9312 (Prokaryotes > Bacteria > Cyanobacteriota > Prochlorococcus)
Projected from a reference pathway through KEGG orthologs, so not all of it need apply to this organism.

Reactions:
- 1D-myo-Inositol 3-phosphate => myo-Inositol. 1D-myo-Inositol 3-phosphate + H2O <=> myo-Inositol + Orthophosphate (R01187, EC 3.1.3.25). Catalysed by myo-inositol-1(or 4)-monophosphatase: PMT9312_0100, PMT9312_0901.
- Inositol 1-phosphate => myo-Inositol. Inositol 1-phosphate + H2O <=> myo-Inositol + Orthophosphate (R01185, EC 3.1.3.25). Catalysed by myo-inositol-1(or 4)-monophosphatase: PMT9312_0100, PMT9312_0901.
- Glycerone phosphate => D-Glyceraldehyde 3-phosphate. D-Glyceraldehyde 3-phosphate <=> Glycerone phosphate (R01015, EC 5.3.1.1). Catalysed by triosephosphate isomerase (TIM): PMT9312_0971.
- myo-Inositol 4-phosphate => myo-Inositol. myo-Inositol 4-phosphate + H2O <=> myo-Inositol + Orthophosphate (R01186, EC 3.1.3.25). Catalysed by myo-inositol-1(or 4)-monophosphatase: PMT9312_0100, PMT9312_0901.

Name of this pathway: Inositol phosphate metabolism - Prochlorococcus marinus MIT 9312
KEGG pathway pmi00562
Class: Metabolism > Carbohydrate metabolism
